Glyoxylate and dicarboxylate metabolism in Mycobacterium abscessus M172
Subsystem of AGORA2 Mycobacterium abscessus M172, a genome-scale metabolic model of Mycobacterium abscessus M172, version 2.01. It holds 11 reactions and 18 genes.
Reactions are grouped by the subsystem they have in other AGORA2 strains.

1. Formate Dehydrogenase (FDH), EC 1.2.1.2
   Formate + Nicotinamide adenine dinucleotide → Carbon dioxide + Nicotinamide adenine dinucleotide - reduced  (cytoplasm)
   Genes: UUK_RS0118415 or UUK_RS0115345 or UUK_RS0119190 or UUK_RS0115350

2. Glyoxylate synthase, reversible (GLXS), EC 2.3.3.9
   Coenzyme A + proton + L-malate ⇌ Acetyl-CoA + glyoxylate + Water  (cytoplasm)
   Genes: 1162286.3.165_45.peg

3. Glyoxylate Oxidase (GLXO1)
   glyoxylate + Water + Nicotinamide adenine dinucleotide → 2 proton + Nicotinamide adenine dinucleotide - reduced + oxalate(2-)  (cytoplasm)
   Genes: UUK_RS0119720 or UUK_RS0120750 or UUK_RS0119070 or UUK_RS0103375 or UUK_RS0105795 or UUK_RS0118485 or UUK_RS0109500 or UUK_RS0102805 or UUK_RS0124185 or UUK_RS0124475

4. Phosphoglycolate Phosphatase (PGLYCP), EC 3.1.3.18
   2-phosphonatoglycolate(3-) + Water → glycolate + hydrogenphosphate  (cytoplasm)
   Genes: UUK_RS0113340

5. Glycolate oxidase (GLYCTO1), EC 1.1.3.15
   glycolate + O2 → glyoxylate + Hydrogen peroxide  (cytoplasm)
   Genes: UUK_RS0116350 and unknown gene

6. Glycolate oxidase (GLYCTO2), EC 1.1.3.15
   glycolate + Ubiquinone-8 → glyoxylate + Ubiquinol-8  (cytoplasm)
   Genes: unknown genes and UUK_RS0116350

7. Glycolate oxidase (GLYCTO3), EC 1.1.3.15
   glycolate + Menaquinone 8 → glyoxylate + Menaquinol 8  (cytoplasm)
   Genes: unknown gene and UUK_RS0116350 and unknown gene

8. Glycolate oxidase (GLYCTO4), EC 1.1.3.15
   2-Demethylmenaquinone 8 + glycolate → 2-Demethylmenaquinol 8 + glyoxylate  (cytoplasm)
   Genes: unknown gene and UUK_RS0116350 and unknown gene

9. (R,R)-tartrate carboxy-lyase (D-glycerate-forming) (TARCGLYL), EC 4.1.1.73
   proton + L-tartrate ⇌ Carbon dioxide + D-glycerate  (cytoplasm)
   Genes: UUK_RS0109780 and UUK_RS0109780

10. tartrate dehydrogenase (TARTRDH), EC 1.1.1.93
   Nicotinamide adenine dinucleotide + L-tartrate ⇌ proton + Nicotinamide adenine dinucleotide - reduced + Oxaloglycolate  (cytoplasm)
   Genes: UUK_RS0109780 and UUK_RS0109780

11. meso-Tartaric acid:NAD+ oxidoreductase (TARTRDH2), EC 1.1.1.93
   Nicotinamide adenine dinucleotide + meso-Tartrate ⇌ proton + Nicotinamide adenine dinucleotide - reduced + Oxaloglycolate  (cytoplasm)
   Genes: UUK_RS0109780 and UUK_RS0109780